2702.474 (emmamglass/bacterialvaginosis_interactions): Fructose and mannose metabolism
Organism: Gardnerella vaginalis
3 reactions and 3 genes.
The model file names no subsystems; reactions are grouped by the subsystem or pathway that their identifiers have in BiGG, VMH, KEGG or MetaCyc, so a group may be only a fragment of its pathway.
Identifiers like gva:HMPREF0424_0462 are KEGG genes, often of other species, which seem to stand in for this genome's matching genes.

1. ATP:D-fructose 6-phosphotransferase, EC 2.7.1.1, 2.7.1.4
   D-Fructose + ATP <-> 6-O-phosphonato-beta-D-fructofuranose + ADP + H+  (cytosol)
   Genes: gva:HMPREF0424_0462

2. D-Mannose 6-phosphate 1,6-phosphomutase, EC 5.4.2.8
   D-Mannose1-phosphate <-> D-mannose-6-phosphate  (cytosol)
   Genes: actz:CWT12_07370

3. D-Fructose 1-phosphate D-glyceraldehyde-3-phosphate-lyase, EC 4.1.2.13
   D-fructose-1-phosphate <-> D-Glyceraldehyde + Glycerone-phosphate  (cytosol)
   Genes: gva:HMPREF0424_0114

Genes: gva:HMPREF0424_0462, actz:CWT12_07370, gva:HMPREF0424_0114